AGORA2 Neisseria mucosa ATCC 25996: Histidine metabolism
Organism: Neisseria mucosa ATCC 25996
14 reactions and 14 genes.
Reactions are grouped by the subsystem they have in other AGORA2 strains.

1. ATP phosphoribosyltransferase (ATPPRT), EC 2.4.2.17
   ATP + 5-Phospho-alpha-D-ribose 1-diphosphate -> Diphosphate + 1-(5-Phosphoribosyl)-ATP  (cytoplasm)
   Genes: 546266.6.1182_2.peg or 546266.6.1839_1.peg
   MetaNetX MNXR68424

2. phosphoribosyl-ATP pyrophosphatase (PRATPP), EC 3.6.1.31
   Water + 1-(5-Phosphoribosyl)-ATP -> proton + Diphosphate + 1-(5-Phosphoribosyl)-AMP  (cytoplasm)
   Genes: 546266.6.160_4.peg
   MetaNetX MNXR4426

3. phosphoribosyl-AMP cyclohydrolase (PRAMPC), EC 3.5.4.19
   Water + 1-(5-Phosphoribosyl)-AMP -> 1-(5-Phosphoribosyl)-5-[(5-phosphoribosylamino)methylideneamino]imidazole-4-carboxamide  (cytoplasm)
   Genes: 546266.6.159_5.peg
   MetaNetX MNXR4424

4. 1-(5-phosphoribosyl)-5-[(5-phosphoribosylamino)methylideneamino)imidazole-4-carboxamide isomerase (PRMICI), EC 5.3.1.16
   1-(5-Phosphoribosyl)-5-[(5-phosphoribosylamino)methylideneamino]imidazole-4-carboxamide <-> 5-[(5-phospho-1-deoxyribulos-1-ylamino)methylideneamino]-1-(5-phosphoribosyl)imidazole-4-carboxamide  (cytoplasm)
   Genes: 546266.6.156_6.peg
   MetaNetX MNXR4439

5. Imidazole-glycerol-3-phosphate synthase (IG3PS), EC 2.4.2.-
   L-glutamine + 5-[(5-phospho-1-deoxyribulos-1-ylamino)methylideneamino]-1-(5-phosphoribosyl)imidazole-4-carboxamide -> 5-Amino-1-(5-Phospho-D-ribosyl)imidazole-4-carboxamide + D-erythro-1-(Imidazol-4-yl)glycerol 3-phosphate + L-glutamate + proton  (cytoplasm)
   Genes: 546266.6.155_7.peg
   MetaNetX MNXR31741

6. imidazoleglycerol-phosphate dehydratase (IGPDH), EC 4.2.1.19
   D-erythro-1-(Imidazol-4-yl)glycerol 3-phosphate -> Water + 3-(Imidazol-4-yl)-2-oxopropyl phosphate  (cytoplasm)
   Genes: 546266.6.2405_8.peg
   MetaNetX MNXR3090

7. Histidinol-phosphate aminotransferase (EC 2.6.1.9) (HSTPTr)
   2-Oxoglutarate + L-Histidinol phosphate <-> L-glutamate + 3-(Imidazol-4-yl)-2-oxopropyl phosphate  (cytoplasm)
   Genes: 546266.6.2404_9.peg
   MetaNetX MNXR31722

8. formimidoylglutamase (FGLU), EC 3.5.3.8
   N-Formimidoyl-L-glutamate + Water + proton -> Formamide + L-glutamate  (cytoplasm)
   Genes: g.2185.peg.2175
   MetaNetX MNXR33152

9. histidinol-phosphatase (HISTP), EC 3.1.3.15
   Water + L-Histidinol phosphate -> L-Histidinol + hydrogenphosphate  (cytoplasm)
   Genes: 546266.6.2379.peg
   MetaNetX MNXR2969

10. histidinol dehydrogenase (HISTD), EC 1.1.1.23
   Water + L-Histidinol + 2 Nicotinamide adenine dinucleotide -> 3 proton + L-histidine + 2 Nicotinamide adenine dinucleotide - reduced  (cytoplasm)
   Genes: 546266.6.1837_15.peg
   MetaNetX MNXR2968

11. Histidine Decarboxylase (HISDC), EC 4.1.1.22, 4.1.1.28
   proton + L-histidine -> Carbon dioxide + Histamine  (cytoplasm)
   Genes: g.2185.peg.1883
   Rhea 20843; KEGG R01167; MetaNetX MNXR100581

12. L-histidinol:NAD+ oxidoreductase (HISTDOX)
   L-Histidinol + Nicotinamide adenine dinucleotide <-> proton + L-Histidinal + Nicotinamide adenine dinucleotide - reduced  (cytoplasm)
   Genes: g.2185.peg.488 or g.2185.peg.488
   MetaNetX MNXR58251

13. L-histidinal:NAD+ oxidoreductase (HISTLOX)
   Water + L-Histidinal + Nicotinamide adenine dinucleotide -> 2 proton + L-histidine + Nicotinamide adenine dinucleotide - reduced  (cytoplasm)
   Genes: g.2185.peg.488 or g.2185.peg.488
   MetaNetX MNXR59227

14. Imidazole Acetaldeyde Dehydrogenase (IMACTD), EC 1.2.1.3
   Water + imidazole-4-acetaldehyde + Nicotinamide adenine dinucleotide -> 2 proton + imidazol-4-ylacetate + Nicotinamide adenine dinucleotide - reduced  (cytoplasm)
   Genes: g.2185.peg.2208
   Rhea 31062; KEGG R04065; MetaNetX MNXR95745

Genes: 546266.6.1182_2.peg, 546266.6.1839_1.peg, g.2185.peg.2175, g.2185.peg.1883, 546266.6.1837_15.peg, g.2185.peg.488, 546266.6.2379.peg, 546266.6.2404_9.peg, 546266.6.155_7.peg, 546266.6.2405_8.peg, g.2185.peg.2208, 546266.6.159_5.peg, 546266.6.160_4.peg, 546266.6.156_6.peg